A KEGG organism pathway
Organism: Ruegeria pomeroyi (Prokaryotes > Bacteria > Alphaproteobacteria > Ruegeria) (part 2 of 8)
Projected from a reference pathway through KEGG orthologs, so not all of it need apply to this organism.

[Reaction sequence 8]
(3) L-Aspartate 4-semialdehyde <=> (2S,4S)-4-Hydroxy-2,3,4,5-tetrahydrodipicolinate. L-Aspartate 4-semialdehyde + Pyruvate <=> (2S,4S)-4-Hydroxy-2,3,4,5-tetrahydrodipicolinate + H2O (R10147, EC 4.3.3.7). Catalysed by 4-hydroxy-tetrahydrodipicolinate synthase: SPO1701, SPO2882, dapA (SPO3556).
(4) (2S,4S)-4-Hydroxy-2,3,4,5-tetrahydrodipicolinate <=> 2,3,4,5-Tetrahydrodipicolinate. 2,3,4,5-Tetrahydrodipicolinate + NAD+ + H2O <=> (2S,4S)-4-Hydroxy-2,3,4,5-tetrahydrodipicolinate + NADH + H+ (R04198, EC 1.17.1.8). Catalysed by 4-hydroxy-tetrahydrodipicolinate reductase: dapB (SPO3834). Alternatively: 2,3,4,5-Tetrahydrodipicolinate + NADP+ + H2O <=> (2S,4S)-4-Hydroxy-2,3,4,5-tetrahydrodipicolinate + NADPH + H+ (R04199, EC 1.17.1.8). Catalysed by 4-hydroxy-tetrahydrodipicolinate reductase: dapB.
(5) 2,3,4,5-Tetrahydrodipicolinate <=> N-Succinyl-2-L-amino-6-oxoheptanedioate. Succinyl-CoA + 2,3,4,5-Tetrahydrodipicolinate + H2O <=> CoA + N-Succinyl-2-L-amino-6-oxoheptanedioate (R04365, EC 2.3.1.117). Catalysed by 2,3,4,5-tetrahydropyridine-2,6-dicarboxylate N-succinyltransferase: dapD (SPO3337).
(6) N-Succinyl-2-L-amino-6-oxoheptanedioate <=> N-Succinyl-LL-2,6-diaminoheptanedioate. N-Succinyl-LL-2,6-diaminoheptanedioate + 2-Oxoglutarate <=> N-Succinyl-2-L-amino-6-oxoheptanedioate + L-Glutamate (R04475, EC 2.6.1.17). Catalysed by acetylornithine/N-succinyldiaminopimelate aminotransferase: argD (SPO0962).
(7) N-Succinyl-LL-2,6-diaminoheptanedioate <=> LL-2,6-Diaminoheptanedioate. N-Succinyl-LL-2,6-diaminoheptanedioate + H2O <=> Succinate + LL-2,6-Diaminoheptanedioate (R02734, EC 3.5.1.18). Catalysed by succinyl-diaminopimelate desuccinylase: dapE (SPO3332).
(8) LL-2,6-Diaminoheptanedioate <=> meso-2,6-Diaminoheptanedioate (R02735, EC 5.1.1.7). Catalysed by diaminopimelate epimerase: dapF (SPO0278).
(9) meso-2,6-Diaminoheptanedioate <=> L-Lysine. meso-2,6-Diaminoheptanedioate <=> L-Lysine + CO2 (R00451, EC 4.1.1.20). Catalysed by diaminopimelate decarboxylase: lysA (SPO0334).

[Reaction sequence 9]
(1) Cob(II)yrinate a,c diamide <=> Adenosyl cobyrinate a,c diamide. 2 ATP + 2 Cob(II)yrinate a,c diamide + [Reduced NADPH---hemoprotein reductase] <=> 2 Triphosphate + 2 Adenosyl cobyrinate a,c diamide + [Oxidized NADPH---hemoprotein reductase] (R12184, EC 2.5.1.17). Catalysed by cob(I)alamin adenosyltransferase: SPO0722; cob(I)alamin adenosyltransferase: cobO (SPO0262).
(2) Adenosyl cobyrinate a,c diamide <=> Adenosyl cobyrinate hexaamide. Adenosyl cobyrinate a,c diamide + 4 L-Glutamine + 4 ATP + 4 H2O <=> Adenosyl cobyrinate hexaamide + 4 L-Glutamate + 4 Orthophosphate + 4 ADP (R05225, EC 6.3.5.10). Catalysed by adenosylcobyric acid synthase: cobQ (SPO1242).
(3) Adenosyl cobyrinate hexaamide <=> Adenosyl cobinamide. ATP + Adenosyl cobyrinate hexaamide + (R)-1-Aminopropan-2-ol <=> ADP + Orthophosphate + Adenosyl cobinamide (R07302, EC 6.3.1.10). Catalysed by cobalamin biosynthesis protein CobC: cobC (SPO3224); adenosylcobinamide-phosphate synthase: cobD (SPO3225).
(4) Adenosyl cobinamide <=> Adenosyl cobinamide phosphate. Adenosyl cobinamide + ATP <=> Adenosyl cobinamide phosphate + ADP (R05221, EC 2.7.1.156). Catalysed by adenosylcobinamide kinase / adenosylcobinamide-phosphate guanylyltransferase: SPO0405. Alternatively: Adenosyl cobinamide + GTP <=> Adenosyl cobinamide phosphate + GDP (R06558, EC 2.7.1.156). Catalysed by adenosylcobinamide kinase / adenosylcobinamide-phosphate guanylyltransferase: SPO0405.
- Alternative to steps 3-4: Adenosyl cobyrinate hexaamide <=> Adenosyl cobinamide phosphate. Adenosyl cobyrinate hexaamide + D-1-Aminopropan-2-ol O-phosphate + ATP <=> Adenosyl cobinamide phosphate + ADP + Orthophosphate (R06529, EC 6.3.1.10). Catalysed by cobalamin biosynthesis protein CobC: cobC; adenosylcobinamide-phosphate synthase: cobD.
(5) Adenosyl cobinamide phosphate <=> Adenosine-GDP-cobinamide. Adenosyl cobinamide phosphate + GTP <=> Adenosine-GDP-cobinamide + Diphosphate (R05222, EC 2.7.7.62). Catalysed by adenosylcobinamide kinase / adenosylcobinamide-phosphate guanylyltransferase: SPO0405.
(6) New starting compound: Dimethylbenzimidazole <=> N1-(5-Phospho-alpha-D-ribosyl)-5,6-dimethylbenzimidazole. Nicotinate D-ribonucleotide + Dimethylbenzimidazole <=> Nicotinate + N1-(5-Phospho-alpha-D-ribosyl)-5,6-dimethylbenzimidazole + H+ (R04148, EC 2.4.2.21). Catalysed by nicotinate-nucleotide--dimethylbenzimidazole phosphoribosyltransferase: cobU (SPO1423).
(7) N1-(5-Phospho-alpha-D-ribosyl)-5,6-dimethylbenzimidazole <=> alpha-Ribazole. N1-(5-Phospho-alpha-D-ribosyl)-5,6-dimethylbenzimidazole + H2O <=> alpha-Ribazole + Orthophosphate (R04594, EC 3.1.3.73). Catalysed by alpha-ribazole phosphatase: SPO0404.
(8) Adenosine-GDP-cobinamide + alpha-Ribazole <=> Cobamide coenzyme. Cobamide coenzyme + GMP <=> Adenosine-GDP-cobinamide + alpha-Ribazole (R05223, EC 2.7.8.26). Catalysed by adenosylcobinamide-GDP ribazoletransferase: SPO1422.

[Reaction sequence 10]
(1) D-Glyceraldehyde 3-phosphate + Pyruvate <=> 1-Deoxy-D-xylulose 5-phosphate. Pyruvate + D-Glyceraldehyde 3-phosphate <=> 1-Deoxy-D-xylulose 5-phosphate + CO2 (R05636, EC 2.2.1.7). Catalysed by 1-deoxy-D-xylulose-5-phosphate synthase: dxs (SPO0247).
(2) 1-Deoxy-D-xylulose 5-phosphate <=> 2-C-Methyl-D-erythritol 4-phosphate. 2-C-Methyl-D-erythritol 4-phosphate + NADP+ <=> 1-Deoxy-D-xylulose 5-phosphate + NADPH + H+ (R05688, EC 1.1.1.267). Catalysed by 1-deoxy-D-xylulose-5-phosphate reductoisomerase: dxr (SPO1667).
(3) 2-C-Methyl-D-erythritol 4-phosphate <=> 4-(Cytidine 5'-diphospho)-2-C-methyl-D-erythritol. 2-C-Methyl-D-erythritol 4-phosphate + CTP <=> 4-(Cytidine 5'-diphospho)-2-C-methyl-D-erythritol + Diphosphate (R05633, EC 2.7.7.60). Catalysed by 2-C-methyl-D-erythritol 4-phosphate cytidylyltransferase / 2-C-methyl-D-erythritol 2,4-cyclodiphosphate synthase: ispDF (SPO2090).
(4) 4-(Cytidine 5'-diphospho)-2-C-methyl-D-erythritol <=> 2-Phospho-4-(cytidine 5'-diphospho)-2-C-methyl-D-erythritol. 4-(Cytidine 5'-diphospho)-2-C-methyl-D-erythritol + ATP <=> 2-Phospho-4-(cytidine 5'-diphospho)-2-C-methyl-D-erythritol + ADP (R05634, EC 2.7.1.148). Catalysed by 4-diphosphocytidyl-2-C-methyl-D-erythritol kinase: ispE (SPO0318).
(5) 2-Phospho-4-(cytidine 5'-diphospho)-2-C-methyl-D-erythritol <=> 2-C-Methyl-D-erythritol 2,4-cyclodiphosphate. 2-Phospho-4-(cytidine 5'-diphospho)-2-C-methyl-D-erythritol <=> 2-C-Methyl-D-erythritol 2,4-cyclodiphosphate + CMP (R05637, EC 4.6.1.12). Catalysed by 2-C-methyl-D-erythritol 4-phosphate cytidylyltransferase / 2-C-methyl-D-erythritol 2,4-cyclodiphosphate synthase: ispDF.
(6) 2-C-Methyl-D-erythritol 2,4-cyclodiphosphate <=> 1-Hydroxy-2-methyl-2-butenyl 4-diphosphate. 2-C-Methyl-D-erythritol 2,4-cyclodiphosphate + 2 Reduced ferredoxin <=> 1-Hydroxy-2-methyl-2-butenyl 4-diphosphate + H2O + 2 Oxidized ferredoxin (R08689, EC 1.17.7.1). Catalysed by (E)-4-hydroxy-3-methylbut-2-enyl-diphosphate synthase: ispG (SPO2594). Alternatively: 1-Hydroxy-2-methyl-2-butenyl 4-diphosphate + H2O + Oxidized flavodoxin <=> 2-C-Methyl-D-erythritol 2,4-cyclodiphosphate + Reduced flavodoxin (R10859, EC 1.17.7.3). Catalysed by (E)-4-hydroxy-3-methylbut-2-enyl-diphosphate synthase: ispG.
(7) 1-Hydroxy-2-methyl-2-butenyl 4-diphosphate <=> Isopentenyl diphosphate. 1-Hydroxy-2-methyl-2-butenyl 4-diphosphate + 2 Reduced ferredoxin + 2 H+ <=> Isopentenyl diphosphate + 2 Oxidized ferredoxin + H2O (R05884, EC 1.17.7.4). Catalysed by 4-hydroxy-3-methylbut-2-en-1-yl diphosphate reductase: ispH (SPO3207).
(8) Isopentenyl diphosphate <=> Dimethylallyl diphosphate (R01123, EC 5.3.3.2). Catalysed by isopentenyl-diphosphate Delta-isomerase: SPO0131.

[Reaction sequence 11]
(1) Oxaloacetate <=> Phosphoenolpyruvate. ATP + Oxaloacetate <=> ADP + Phosphoenolpyruvate + CO2 (R00341, EC 4.1.1.49). Catalysed by phosphoenolpyruvate carboxykinase (ATP): pckA (SPO0709).
(2) Phosphoenolpyruvate <=> 2-Phospho-D-glycerate. 2-Phospho-D-glycerate <=> Phosphoenolpyruvate + H2O (R00658, EC 4.2.1.11). Catalysed by enolase 1/2/3: eno (SPO2474).
(3) 2-Phospho-D-glycerate <=> 3-Phospho-D-glycerate (R01518, EC 5.4.2.12). Catalysed by 2,3-bisphosphoglycerate-independent phosphoglycerate mutase: gpmI (SPO3810).
(4) 3-Phospho-D-glycerate <=> 3-Phospho-D-glyceroyl phosphate. ATP + 3-Phospho-D-glycerate <=> ADP + 3-Phospho-D-glyceroyl phosphate (R01512, EC 2.7.2.3). Catalysed by phosphoglycerate kinase: pgk (SPO2235).
(5) 3-Phospho-D-glyceroyl phosphate <=> D-Glyceraldehyde 3-phosphate. D-Glyceraldehyde 3-phosphate + Orthophosphate + NAD+ <=> 3-Phospho-D-glyceroyl phosphate + NADH + H+ (R01061, EC 1.2.1.12). Catalysed by glyceraldehyde 3-phosphate dehydrogenase (phosphorylating): gap-1 (SPO0701), gap-2 (SPO0875), gap-3 (SPO2198).
(6) D-Glyceraldehyde 3-phosphate <=> Glycerone phosphate (R01015, EC 5.3.1.1). Catalysed by triosephosphate isomerase (TIM): tpiA (SPO2621).
(7) Glycerone phosphate + D-Glyceraldehyde 3-phosphate <=> D-Fructose 1,6-bisphosphate. D-Fructose 1,6-bisphosphate <=> Glycerone phosphate + D-Glyceraldehyde 3-phosphate (R01068, EC 4.1.2.13). Catalysed by fructose-bisphosphate aldolase, class I: fda (SPO1899).
(8) D-Fructose 1,6-bisphosphate <=> D-Fructose 6-phosphate. D-Fructose 1,6-bisphosphate + H2O <=> D-Fructose 6-phosphate + Orthophosphate (R00762, EC 3.1.3.11). Catalysed by fructose-1,6-bisphosphatase II / sedoheptulose-1,7-bisphosphatase: glpX (SPO1733).

[Reaction sequence 12]
(1) GTP <=> Formamidopyrimidine nucleoside triphosphate. GTP + H2O <=> Formamidopyrimidine nucleoside triphosphate (R00428, EC 3.5.4.16). Catalysed by GTP cyclohydrolase IB: SPO1352.
(2) Formamidopyrimidine nucleoside triphosphate <=> 2,5-Diaminopyrimidine nucleoside triphosphate. Formamidopyrimidine nucleoside triphosphate + H2O <=> 2,5-Diaminopyrimidine nucleoside triphosphate + Formate (R05046, EC 3.5.4.16). Catalysed by GTP cyclohydrolase IB: SPO1352.
(3) 2,5-Diaminopyrimidine nucleoside triphosphate <=> 2,5-Diamino-6-(5'-triphosphoryl-3',4'-trihydroxy-2'-oxopentyl)-amino-4-oxopyrimidine (R05048, EC 3.5.4.16). Catalysed by GTP cyclohydrolase IB: SPO1352.
(4) 2,5-Diamino-6-(5'-triphosphoryl-3',4'-trihydroxy-2'-oxopentyl)-amino-4-oxopyrimidine <=> 7,8-Dihydroneopterin 3'-triphosphate. 7,8-Dihydroneopterin 3'-triphosphate + H2O <=> 2,5-Diamino-6-(5'-triphosphoryl-3',4'-trihydroxy-2'-oxopentyl)-amino-4-oxopyrimidine (R04639, EC 3.5.4.16). Catalysed by GTP cyclohydrolase IB: SPO1352.
(5) 7,8-Dihydroneopterin 3'-triphosphate <=> 6-Carboxy-5,6,7,8-tetrahydropterin. 7,8-Dihydroneopterin 3'-triphosphate + H2O <=> 6-Carboxy-5,6,7,8-tetrahydropterin + Acetaldehyde + Triphosphate (R09959, EC 4.1.2.50). Catalysed by 6-pyruvoyltetrahydropterin/6-carboxytetrahydropterin synthase: SPO3903.
(6) 6-Carboxy-5,6,7,8-tetrahydropterin <=> 7-Carboxy-7-carbaguanine. 6-Carboxy-5,6,7,8-tetrahydropterin <=> 7-Carboxy-7-carbaguanine + Ammonia (R10002, EC 4.3.99.3). Catalysed by 7-carboxy-7-deazaguanine synthase: SPO3752.
(7) 7-Carboxy-7-carbaguanine <=> 7-Cyano-7-carbaguanine. 2 ATP + Ammonia + 7-Carboxy-7-carbaguanine <=> 2 AMP + 2 Diphosphate + 7-Cyano-7-carbaguanine (R09978, EC 6.3.4.20). Catalysed by 7-cyano-7-deazaguanine synthase: exsB (SPO3751).
(8) 7-Cyano-7-carbaguanine <=> 7-Aminomethyl-7-carbaguanine. 7-Aminomethyl-7-carbaguanine + 2 NADP+ <=> 7-Cyano-7-carbaguanine + 2 NADPH + 2 H+ (R07605, EC 1.7.1.13). Catalysed by 7-cyano-7-deazaguanine reductase: SPO3753.

[Reaction sequence 13]
(1) Phosphoenolpyruvate + D-Erythrose 4-phosphate <=> 2-Dehydro-3-deoxy-D-arabino-heptonate 7-phosphate. Phosphoenolpyruvate + D-Erythrose 4-phosphate + H2O <=> 2-Dehydro-3-deoxy-D-arabino-heptonate 7-phosphate + Orthophosphate (R01826, EC 2.5.1.54). Catalysed by 3-deoxy-7-phosphoheptulonate synthase: SPO1942.
(2) 2-Dehydro-3-deoxy-D-arabino-heptonate 7-phosphate <=> 3-Dehydroquinate. 2-Dehydro-3-deoxy-D-arabino-heptonate 7-phosphate <=> 3-Dehydroquinate + Orthophosphate (R03083, EC 4.2.3.4). Catalysed by 3-dehydroquinate synthase: aroB (SPO1635).
(3) 3-Dehydroquinate <=> 3-Dehydroshikimate. 3-Dehydroquinate <=> 3-Dehydroshikimate + H2O (R03084, EC 4.2.1.10). Catalysed by 3-dehydroquinate dehydratase II: aroQ (SPO1973).
(4) 3-Dehydroshikimate <=> Shikimate. Shikimate + NADP+ <=> 3-Dehydroshikimate + NADPH + H+ (R02413, EC 1.1.1.25). Catalysed by shikimate dehydrogenase: aroE (SPO3891).
(5) Shikimate <=> Shikimate 3-phosphate. ATP + Shikimate <=> ADP + Shikimate 3-phosphate (R02412, EC 2.7.1.71). Catalysed by shikimate kinase: aroK (SPO1634).
(6) Shikimate 3-phosphate <=> 5-O-(1-Carboxyvinyl)-3-phosphoshikimate. Phosphoenolpyruvate + Shikimate 3-phosphate <=> Orthophosphate + 5-O-(1-Carboxyvinyl)-3-phosphoshikimate (R03460, EC 2.5.1.19). Catalysed by 3-phosphoshikimate 1-carboxyvinyltransferase: aroA (SPOA0015).
(7) 5-O-(1-Carboxyvinyl)-3-phosphoshikimate <=> Chorismate. 5-O-(1-Carboxyvinyl)-3-phosphoshikimate <=> Chorismate + Orthophosphate (R01714, EC 4.2.3.5). Catalysed by chorismate synthase: aroC (SPO0267).

[Reaction sequence 14]
(1) L-Aspartate <=> Iminoaspartate. L-Aspartate + Oxygen <=> Iminoaspartate + Hydrogen peroxide (R00481, EC 1.4.3.16). Catalysed by L-aspartate oxidase: SPO3244. Alternatively: L-Aspartate + NAD+ <=> Iminoaspartate + NADH + H+ (R07410, EC 1.4.1.21, 1.4.1.29). Catalysed by aspartate dehydrogenase: SPO2880; iminosuccinate reductase: SPOA0147. Alternatively: L-Aspartate + NADP+ <=> Iminoaspartate + NADPH + H+ (R07407, EC 1.4.1.21). Catalysed by aspartate dehydrogenase: SPO2880.
(2) Iminoaspartate <=> Quinolinate. Quinolinate + 2 H2O + Orthophosphate <=> Iminoaspartate + Glycerone phosphate (R04292, EC 2.5.1.72). Catalysed by quinolinate synthase: nadA (SPO3243).
(3) Quinolinate <=> Nicotinate D-ribonucleotide. Nicotinate D-ribonucleotide + Diphosphate + CO2 <=> Quinolinate + 5-Phospho-alpha-D-ribose 1-diphosphate (R03348, EC 2.4.2.19). Catalysed by nicotinate-nucleotide pyrophosphorylase (carboxylating): nadC (SPO3245).
(4) Nicotinate D-ribonucleotide <=> Deamino-NAD+. ATP + Nicotinate D-ribonucleotide <=> Diphosphate + Deamino-NAD+ (R03005, EC 2.7.7.18). Catalysed by nicotinate-nucleotide adenylyltransferase: nadD (SPO0449).
(5) Deamino-NAD+ <=> NAD+. ATP + Deamino-NAD+ + Ammonia <=> AMP + Diphosphate + NAD+ (R00189, EC 6.3.1.5). Catalysed by NAD+ synthase: nadE (SPO0426).

[Reaction sequence 15]
(1) D-Fructose 6-phosphate <=> D-Glucosamine 6-phosphate. L-Glutamine + D-Fructose 6-phosphate <=> L-Glutamate + D-Glucosamine 6-phosphate (R00768, EC 2.6.1.16). Catalysed by glutamine---fructose-6-phosphate transaminase (isomerizing): SPO1843, glmS (SPOA0140).
(2) D-Glucosamine 6-phosphate <=> alpha-D-Glucosamine 1-phosphate. alpha-D-Glucosamine 1-phosphate <=> D-Glucosamine 6-phosphate (R02060, EC 5.4.2.10). Catalysed by phosphoglucosamine mutase: glmM (SPO1364).
(3) alpha-D-Glucosamine 1-phosphate <=> N-Acetyl-alpha-D-glucosamine 1-phosphate. Acetyl-CoA + alpha-D-Glucosamine 1-phosphate <=> CoA + N-Acetyl-alpha-D-glucosamine 1-phosphate (R05332, EC 2.3.1.157). Catalysed by bifunctional UDP-N-acetylglucosamine pyrophosphorylase / glucosamine-1-phosphate N-acetyltransferase: glmU (SPO2797).
(4) N-Acetyl-alpha-D-glucosamine 1-phosphate <=> UDP-N-acetyl-alpha-D-glucosamine. UTP + N-Acetyl-alpha-D-glucosamine 1-phosphate <=> Diphosphate + UDP-N-acetyl-alpha-D-glucosamine (R00416, EC 2.7.7.23). Catalysed by bifunctional UDP-N-acetylglucosamine pyrophosphorylase / glucosamine-1-phosphate N-acetyltransferase: glmU.
(5) UDP-N-acetyl-alpha-D-glucosamine <=> UDP-N-acetyl-3-(1-carboxyvinyl)-D-glucosamine. Phosphoenolpyruvate + UDP-N-acetyl-alpha-D-glucosamine <=> UDP-N-acetyl-3-(1-carboxyvinyl)-D-glucosamine + Orthophosphate (R00660, EC 2.5.1.7). Catalysed by UDP-N-acetylglucosamine 1-carboxyvinyltransferase: murA (SPOA0137).
(6) UDP-N-acetyl-3-(1-carboxyvinyl)-D-glucosamine <=> UDP-N-acetylmuramate. UDP-N-acetylmuramate + NAD+ <=> UDP-N-acetyl-3-(1-carboxyvinyl)-D-glucosamine + NADH + H+ (R03191, EC 1.3.1.98). Catalysed by UDP-N-acetylmuramate dehydrogenase: murB (SPO1200). Alternatively: UDP-N-acetylmuramate + NADP+ <=> UDP-N-acetyl-3-(1-carboxyvinyl)-D-glucosamine + NADPH + H+ (R03192, EC 1.3.1.98). Catalysed by UDP-N-acetylmuramate dehydrogenase: murB.

[Reaction sequence 16]
(1) Chorismate <=> Anthranilate. Chorismate + Ammonia <=> Anthranilate + Pyruvate + H2O (R00985, EC 4.1.3.27). Catalysed by anthranilate synthase component I: trpE (SPO2146); anthranilate synthase component II: trpG (SPO2149). Alternatively: Chorismate + L-Glutamine <=> Anthranilate + Pyruvate + L-Glutamate (R00986, EC 4.1.3.27). Catalysed by anthranilate synthase component I: trpE; anthranilate synthase component II: trpG.
(2) Anthranilate <=> N-(5-Phospho-D-ribosyl)anthranilate. N-(5-Phospho-D-ribosyl)anthranilate + Diphosphate <=> Anthranilate + 5-Phospho-alpha-D-ribose 1-diphosphate (R01073, EC 2.4.2.18). Catalysed by anthranilate phosphoribosyltransferase: trpD (SPO2150).
(3) N-(5-Phospho-D-ribosyl)anthranilate <=> 1-(2-Carboxyphenylamino)-1-deoxy-D-ribulose 5-phosphate (R03509, EC 5.3.1.24). Catalysed by phosphoribosylanthranilate isomerase: trpF (SPO0806).
(4) 1-(2-Carboxyphenylamino)-1-deoxy-D-ribulose 5-phosphate <=> Indoleglycerol phosphate. 1-(2-Carboxyphenylamino)-1-deoxy-D-ribulose 5-phosphate <=> Indoleglycerol phosphate + CO2 + H2O (R03508, EC 4.1.1.48). Catalysed by indole-3-glycerol phosphate synthase: trpC (SPO2151).
(5) Indoleglycerol phosphate <=> L-Tryptophan. L-Serine + Indoleglycerol phosphate <=> L-Tryptophan + D-Glyceraldehyde 3-phosphate + H2O (R02722, EC 4.2.1.20). Catalysed by tryptophan synthase alpha chain: trpA (SPO0815); tryptophan synthase beta chain: trpB (SPO0808).

[Reaction sequence 17]
(1) L-Glutamate <=> N-Acetyl-L-glutamate. Acetyl-CoA + L-Glutamate <=> CoA + N-Acetyl-L-glutamate (R00259, EC 2.3.1.1). Catalysed by glutamate N-acetyltransferase / amino-acid N-acetyltransferase: argJ (SPO0059).
(2) N-Acetyl-L-glutamate <=> N-Acetyl-L-glutamate 5-phosphate. ATP + N-Acetyl-L-glutamate <=> ADP + N-Acetyl-L-glutamate 5-phosphate (R02649, EC 2.7.2.8). Catalysed by acetylglutamate kinase: argB (SPO0526).
(3) N-Acetyl-L-glutamate 5-phosphate <=> N-Acetyl-L-glutamate 5-semialdehyde. N-Acetyl-L-glutamate 5-semialdehyde + Orthophosphate + NADP+ <=> N-Acetyl-L-glutamate 5-phosphate + NADPH + H+ (R03443, EC 1.2.1.38). Catalysed by N-acetyl-gamma-glutamyl-phosphate reductase: argC-1 (SPO0964), argC-2 (SPO1876).
(4) N-Acetyl-L-glutamate 5-semialdehyde <=> N-Acetylornithine. N-Acetylornithine + 2-Oxoglutarate <=> N-Acetyl-L-glutamate 5-semialdehyde + L-Glutamate (R02283, EC 2.6.1.11). Catalysed by acetylornithine/N-succinyldiaminopimelate aminotransferase: argD.
(5) N-Acetylornithine <=> L-Ornithine. N-Acetylornithine + H2O <=> Acetate + L-Ornithine (R00669, EC 3.5.1.16). Catalysed by acetylornithine deacetylase: argE-1 (SPO2812), argE-2 (SPO3676). Alternatively: N-Acetylornithine + L-Glutamate <=> L-Ornithine + N-Acetyl-L-glutamate (R02282, EC 2.3.1.35). Catalysed by glutamate N-acetyltransferase / amino-acid N-acetyltransferase: argJ.

[Reaction sequence 18]
(1) Uracil <=> 5,6-Dihydrouracil. 5,6-Dihydrouracil + NAD+ <=> Uracil + NADH + H+ (R00977, EC 1.3.1.1). Catalysed by dihydropyrimidine dehydrogenase (NAD+) subunit PreT: SPO1776; dihydropyrimidine dehydrogenase (NAD+) subunit PreA: SPO1777.
(2) 5,6-Dihydrouracil <=> 3-Ureidopropionate. 5,6-Dihydrouracil + H2O <=> 3-Ureidopropionate (R02269, EC 3.5.2.2). Catalysed by dihydropyrimidinase: hydA (SPO1783).
(3) 3-Ureidopropionate <=> beta-Alanine. 3-Ureidopropionate + H2O <=> beta-Alanine + CO2 + Ammonia (R00905, EC 3.5.1.6). Catalysed by beta-ureidopropionase / N-carbamoyl-L-amino-acid hydrolase: SPO1781, SPO3304.
(4) New starting compound: Thymine <=> (R)-5,6-Dihydrothymine. (R)-5,6-Dihydrothymine + NAD+ <=> Thymine + NADH + H+ (R11026, EC 1.3.1.1). Catalysed by dihydropyrimidine dehydrogenase (NAD+) subunit PreT: SPO1776; dihydropyrimidine dehydrogenase (NAD+) subunit PreA: SPO1777.
(5) (R)-5,6-Dihydrothymine <=> (R)-3-Ureidoisobutyrate. (R)-5,6-Dihydrothymine + H2O <=> (R)-3-Ureidoisobutyrate (R03055, EC 3.5.2.2). Catalysed by dihydropyrimidinase: hydA.
(6) (R)-3-Ureidoisobutyrate <=> (R)-3-Amino-2-methylpropanoate. (R)-3-Ureidoisobutyrate + H2O <=> (R)-3-Amino-2-methylpropanoate + CO2 + Ammonia (R04666, EC 3.5.1.6). Catalysed by beta-ureidopropionase / N-carbamoyl-L-amino-acid hydrolase: SPO1781, SPO3304.

[Reaction sequence 19 (genes listed for only part of it)]
(1) AMP <=> IMP. Reaction R00181. No gene is listed for this step.
(2) IMP <=> Inosine. IMP + H2O <=> Inosine + Orthophosphate (R01126, EC 3.1.3.5). Catalysed by 5'/3'-nucleotidase: surE (SPO2688); 5'-nucleotidase / UDP-sugar diphosphatase: SPO2904.
(3) From the substrate of step 1: AMP <=> Adenosine. AMP + H2O <=> Adenosine + Orthophosphate (R00183, EC 3.1.3.5). Catalysed by 5'/3'-nucleotidase: surE; 5'-nucleotidase / UDP-sugar diphosphatase: SPO2904.
(4) Adenosine <=> Inosine. Adenosine + H2O <=> Inosine + Ammonia (R01560, EC 3.5.4.4). Catalysed by adenosine deaminase: add (SPO2927); purine-nucleoside/S-methyl-5'-thioadenosine phosphorylase / adenosine deaminase: SPO0906.
(5) Inosine <=> Hypoxanthine. Inosine + Orthophosphate <=> Hypoxanthine + alpha-D-Ribose 1-phosphate (R01863, EC 2.4.2.1). Catalysed by purine-nucleoside phosphorylase: deoD (SPO0366); purine-nucleoside/S-methyl-5'-thioadenosine phosphorylase / adenosine deaminase: SPO0906.
(6) Hypoxanthine <=> Xanthine. Hypoxanthine + NAD+ + H2O <=> Xanthine + NADH + H+ (R01768, EC 1.17.1.4). Catalysed by xanthine dehydrogenase FAD-binding subunit: SPOA0412; xanthine dehydrogenase small subunit: xdhA (SPO0654); xanthine dehydrogenase large subunit: xdhB (SPO0653).
(7) Xanthine <=> Urate. Xanthine + NAD+ + H2O <=> Urate + NADH + H+ (R02103, EC 1.17.1.4). Catalysed by xanthine dehydrogenase FAD-binding subunit: SPOA0412; xanthine dehydrogenase small subunit: xdhA; xanthine dehydrogenase large subunit: xdhB.

[Reaction sequence 20]
(1) IMP <=> Xanthosine 5'-phosphate. IMP + NAD+ + H2O <=> Xanthosine 5'-phosphate + NADH + H+ (R01130, EC 1.1.1.205). Catalysed by IMP dehydrogenase: guaB (SPO2039).
(2) Xanthosine 5'-phosphate <=> GMP. ATP + Xanthosine 5'-phosphate + Ammonia <=> AMP + Diphosphate + GMP (R01230, EC 6.3.5.2). Catalysed by GMP synthase (glutamine-hydrolysing): SPO1071, guaA (SPO2109), SPO3045. Alternatively: ATP + Xanthosine 5'-phosphate + L-Glutamine + H2O <=> AMP + Diphosphate + GMP + L-Glutamate (R01231, EC 6.3.5.2). Catalysed by GMP synthase (glutamine-hydrolysing): SPO1071, guaA, SPO3045.
(3) GMP <=> GDP. ATP + GMP <=> ADP + GDP (R00332, EC 2.7.4.8). Catalysed by guanylate kinase: gmk (SPO1945).
(4) GDP <=> GTP. ATP + GDP <=> ADP + GTP (R00330, EC 2.7.4.6). Catalysed by nucleoside-diphosphate kinase: ndk (SPO2444).

[Reaction sequence 21]
(1) UMP <=> UDP. ATP + UMP <=> ADP + UDP (R00158, EC 2.7.4.22). Catalysed by uridylate kinase: pyrH (SPO1662).
(2) UDP <=> UTP. ATP + UDP <=> ADP + UTP (R00156, EC 2.7.4.6). Catalysed by nucleoside-diphosphate kinase: ndk.
(3) UTP <=> CTP. ATP + UTP + Ammonia <=> ADP + Orthophosphate + CTP (R00571, EC 6.3.4.2). Catalysed by CTP synthase: pyrG (SPO1312). Alternatively: ATP + UTP + L-Glutamine + H2O <=> ADP + Orthophosphate + CTP + L-Glutamate (R00573, EC 6.3.4.2). Catalysed by CTP synthase: pyrG.
(4) CTP <=> CDP. ATP + CDP <=> ADP + CTP (R00570, EC 2.7.4.6). Catalysed by nucleoside-diphosphate kinase: ndk.

[Reaction sequence 22]
(1) L-Histidine <=> Urocanate. L-Histidine <=> Urocanate + Ammonia (R01168, EC 4.3.1.3). Catalysed by histidine ammonia-lyase: hutH (SPO2192).
(2) Urocanate <=> 4-Imidazolone-5-propanoate. 4-Imidazolone-5-propanoate <=> Urocanate + H2O (R02914, EC 4.2.1.49). Catalysed by urocanate hydratase: hutU (SPO2193).
(3) 4-Imidazolone-5-propanoate <=> N-Formimino-L-glutamate. 4-Imidazolone-5-propanoate + H2O <=> N-Formimino-L-glutamate (R02288, EC 3.5.2.7). Catalysed by imidazolonepropionase: hutI (SPO2191).
(4) N-Formimino-L-glutamate <=> N-Formyl-L-glutamate. N-Formimino-L-glutamate + H2O <=> N-Formyl-L-glutamate + Ammonia (R02286, EC 3.5.3.13). Catalysed by formimidoylglutamate deiminase: hutF (SPO2194).
(5) N-Formyl-L-glutamate <=> L-Glutamate. N-Formyl-L-glutamate + H2O <=> Formate + L-Glutamate (R00525, EC 3.5.1.68). Catalysed by N-formylglutamate deformylase: hutG (SPO2192a).

[Reaction sequence 23]
(1) D-Fructose 6-phosphate + D-Glyceraldehyde 3-phosphate <=> D-Erythrose 4-phosphate + D-Xylulose 5-phosphate (R01067, EC 2.2.1.1). Catalysed by transketolase: tkt (SPO1865).
(2) D-Erythrose 4-phosphate + D-Fructose 6-phosphate <=> Sedoheptulose 7-phosphate + D-Glyceraldehyde 3-phosphate. Sedoheptulose 7-phosphate + D-Glyceraldehyde 3-phosphate <=> D-Erythrose 4-phosphate + D-Fructose 6-phosphate (R08575, EC 2.2.1.2). Catalysed by transaldolase: fsaB (SPO3128).
(3) Sedoheptulose 7-phosphate + D-Glyceraldehyde 3-phosphate <=> D-Ribose 5-phosphate + D-Xylulose 5-phosphate (R01641, EC 2.2.1.1). Catalysed by transketolase: tkt.
(4) D-Xylulose 5-phosphate <=> D-Ribulose 5-phosphate. D-Ribulose 5-phosphate <=> D-Xylulose 5-phosphate (R01529, EC 5.1.3.1). Catalysed by ribulose-phosphate 3-epimerase: rpe (SPO0779).
(5) D-Ribulose 5-phosphate <=> D-Ribose 5-phosphate. D-Ribose 5-phosphate <=> D-Ribulose 5-phosphate (R01056, EC 5.3.1.6). Catalysed by ribose 5-phosphate isomerase A: rpiA (SPO1327); ribose 5-phosphate isomerase B: rpiB (SPO3180).

[Reaction sequence 24]
(1) Pantothenate <=> D-4'-Phosphopantothenate. ATP + Pantothenate <=> ADP + D-4'-Phosphopantothenate (R03018, EC 2.7.1.33). Catalysed by type III pantothenate kinase: SPO2761.
(2) D-4'-Phosphopantothenate <=> (R)-4'-Phosphopantothenoyl-L-cysteine. CTP + D-4'-Phosphopantothenate + L-Cysteine <=> CMP + Diphosphate + (R)-4'-Phosphopantothenoyl-L-cysteine (R04231, EC 6.3.2.5). Catalysed by phosphopantothenoylcysteine decarboxylase / phosphopantothenate---cysteine ligase: coaBC (SPO0408).
(3) (R)-4'-Phosphopantothenoyl-L-cysteine <=> Pantetheine 4'-phosphate. (R)-4'-Phosphopantothenoyl-L-cysteine <=> Pantetheine 4'-phosphate + CO2 (R03269, EC 4.1.1.36). Catalysed by phosphopantothenoylcysteine decarboxylase / phosphopantothenate---cysteine ligase: coaBC.
(4) Pantetheine 4'-phosphate <=> Dephospho-CoA. ATP + Pantetheine 4'-phosphate <=> Diphosphate + Dephospho-CoA (R03035, EC 2.7.7.3). Catalysed by pantetheine-phosphate adenylyltransferase: coaD (SPO2200).
(5) Dephospho-CoA <=> CoA. ATP + Dephospho-CoA <=> ADP + CoA (R00130, EC 2.7.1.24). Catalysed by dephospho-CoA kinase: coaE (SPO3890).

[Reaction sequence 25]
(1) GTP <=> (8S)-3',8-Cyclo-7,8-dihydroguanosine 5'-triphosphate. GTP + S-Adenosyl-L-methionine + Reduced acceptor <=> (8S)-3',8-Cyclo-7,8-dihydroguanosine 5'-triphosphate + 5'-Deoxyadenosine + L-Methionine + Acceptor (R09394, EC 4.1.99.22). Catalysed by GTP 3',8-cyclase: SPO2799.
(2) (8S)-3',8-Cyclo-7,8-dihydroguanosine 5'-triphosphate <=> Precursor Z. (8S)-3',8-Cyclo-7,8-dihydroguanosine 5'-triphosphate + H2O <=> Precursor Z + Diphosphate (R11372, EC 4.6.1.17). Catalysed by cyclic pyranopterin monophosphate synthase: moaC (SPO2152).
(3) Precursor Z <=> Molybdopterin. Precursor Z + 2 Thiocarboxy-[sulfur-carrier protein] <=> Molybdopterin + 2 Sulfur-carrier protein (R09395, EC 2.8.1.12). Catalysed by molybdopterin synthase catalytic subunit: SPO3633.
(4) Molybdopterin <=> Adenylated molybdopterin. ATP + Molybdopterin <=> Diphosphate + Adenylated molybdopterin (R09726, EC 2.7.7.75). Catalysed by molybdopterin adenylyltransferase: SPO0291.
(5) Adenylated molybdopterin <=> Molybdoenzyme molybdenum cofactor. Adenylated molybdopterin + Molybdate <=> Molybdoenzyme molybdenum cofactor + AMP + H2O (R09735, EC 2.10.1.1). Catalysed by molybdopterin molybdotransferase: moeA (SPO0310), moaA (SPO2153).

[Reaction sequence 26]
(1) IMP <=> N6-(1,2-Dicarboxyethyl)-AMP. GTP + IMP + L-Aspartate <=> GDP + Orthophosphate + N6-(1,2-Dicarboxyethyl)-AMP (R01135, EC 6.3.4.4). Catalysed by adenylosuccinate synthase: purA (SPO1318).
(2) N6-(1,2-Dicarboxyethyl)-AMP <=> AMP. N6-(1,2-Dicarboxyethyl)-AMP <=> Fumarate + AMP (R01083, EC 4.3.2.2). Catalysed by adenylosuccinate lyase: purB.
(3) AMP <=> ADP. ATP + AMP <=> 2 ADP (R00127, EC 2.7.4.3). Catalysed by adenylate kinase: adk-1 (SPO0507), adk-2 (SPO1812).
(4) ADP <=> ATP. ATP + NDP <=> ADP + Nucleoside triphosphate (R00331, EC 2.7.4.6). Catalysed by nucleoside-diphosphate kinase: ndk.

[Reaction sequence 27]
(1) Tetrahydrofolate <=> 5,10-Methylenetetrahydrofolate. 5,10-Methylenetetrahydrofolate + Glycine + H2O <=> Tetrahydrofolate + L-Serine (R00945, EC 2.1.2.1). Catalysed by glycine hydroxymethyltransferase: glyA-1 (SPO1572), glyA-2 (SPO2940), glyA-3 (SPO3529).
(2) 5,10-Methylenetetrahydrofolate <=> 5,10-Methenyltetrahydrofolate. 5,10-Methylenetetrahydrofolate + NADP+ <=> 5,10-Methenyltetrahydrofolate + NADPH (R01220, EC 1.5.1.5). Catalysed by methylenetetrahydrofolate dehydrogenase (NADP+) / methenyltetrahydrofolate cyclohydrolase: SPO1559, folD (SPO1560), SPO3101.
(3) 5,10-Methenyltetrahydrofolate <=> 10-Formyltetrahydrofolate. 5,10-Methenyltetrahydrofolate + H2O <=> 10-Formyltetrahydrofolate + H+ (R01655, EC 3.5.4.9). Catalysed by methylenetetrahydrofolate dehydrogenase (NADP+) / methenyltetrahydrofolate cyclohydrolase: SPO1559, folD, SPO3101.
(4) 10-Formyltetrahydrofolate <=> Tetrahydrofolate. Tetrahydrofolate + Formate + ATP <=> ADP + Orthophosphate + 10-Formyltetrahydrofolate (R00943, EC 6.3.4.3). Catalysed by formate--tetrahydrofolate ligase: fhs-1 (SPO1557), fhs-2 (SPO3103).

[Reaction sequence 28]
(1) beta-D-Glucose 6-phosphate <=> D-Glucono-1,5-lactone 6-phosphate. beta-D-Glucose 6-phosphate + NADP+ <=> D-Glucono-1,5-lactone 6-phosphate + NADPH + H+ (R02736, EC 1.1.1.363, 1.1.1.49). Catalysed by glucose-6-phosphate 1-dehydrogenase: zwf-1 (SPO2048), zwf-2 (SPO3033).
(2) D-Glucono-1,5-lactone 6-phosphate <=> 6-Phospho-D-gluconate. D-Glucono-1,5-lactone 6-phosphate + H2O <=> 6-Phospho-D-gluconate (R02035, EC 3.1.1.31). Catalysed by 6-phosphogluconolactonase: pgl (SPO2047).
(3) 6-Phospho-D-gluconate <=> 2-Dehydro-3-deoxy-6-phospho-D-gluconate. 6-Phospho-D-gluconate <=> 2-Dehydro-3-deoxy-6-phospho-D-gluconate + H2O (R02036, EC 4.2.1.12). Catalysed by phosphogluconate dehydratase: edd (SPO3032).
(4) 2-Dehydro-3-deoxy-6-phospho-D-gluconate <=> D-Glyceraldehyde 3-phosphate + Pyruvate (R05605, EC 4.1.2.14). Catalysed by 2-dehydro-3-deoxyphosphogluconate aldolase / (4S)-4-hydroxy-2-oxoglutarate aldolase: eda-1 (SPO3031), eda-2 (SPOA0330).

[Reaction sequence 29]
(1) Glycine + Lipoylprotein <=> [Protein]-S8-aminomethyldihydrolipoyllysine + CO2 (R03425, EC 1.4.4.2). Catalysed by glycine cleavage system P protein (glycine dehydrogenase): gcvP (SPOA0059).
(2) [Protein]-S8-aminomethyldihydrolipoyllysine + Tetrahydrofolate <=> Dihydrolipoylprotein + 5,10-Methylenetetrahydrofolate + Ammonia (R04125, EC 2.1.2.10). Catalysed by glycine cleavage system T protein (aminomethyltransferase): SPO1562, SPO1579, gcvT (SPOA0057).
(3) Dihydrolipoylprotein <=> Lipoylprotein. Dihydrolipoylprotein + NAD+ <=> Lipoylprotein + NADH + H+ (R03815, EC 1.8.1.4). Catalysed by dihydrolipoyl dehydrogenase: lpdA, SPO2222.
(4) From the substrate of step 2: Glycine + Tetrahydrofolate <=> Ammonia + 5,10-Methylenetetrahydrofolate. Glycine + Tetrahydrofolate + NAD+ <=> 5,10-Methylenetetrahydrofolate + Ammonia + CO2 + NADH + H+ (R01221, EC 1.4.1.27). Catalysed by glycine cleavage system P protein (glycine dehydrogenase): gcvP; dihydrolipoyl dehydrogenase: lpdA, SPO2222; glycine cleavage system T protein (aminomethyltransferase): SPO1562, SPO1579, gcvT; glycine cleavage system H protein: gcvH-1 (SPO0878), gcvH-2 (SPOA0058).

[Reaction sequence 30]
(1) 3-Methyl-2-oxobutanoic acid + Acetyl-CoA <=> alpha-Isopropylmalate. alpha-Isopropylmalate + CoA <=> Acetyl-CoA + 3-Methyl-2-oxobutanoic acid + H2O (R01213, EC 2.3.3.13). Catalysed by 2-isopropylmalate synthase: leuA (SPO0422), SPO2130.
(2) alpha-Isopropylmalate => (2R,3S)-3-Isopropylmalate. alpha-Isopropylmalate <=> 2-Isopropylmaleate + H2O (R03968, EC 4.2.1.33). Catalysed by 3-isopropylmalate/(R)-2-methylmalate dehydratase large subunit: leuC-1 (SPO0216), leuC-2 (SPO1476); 3-isopropylmalate/(R)-2-methylmalate dehydratase small subunit: leuD-1 (SPO0215), leuD-2 (SPO1477). Then: (2R,3S)-3-Isopropylmalate <=> 2-Isopropylmaleate + H2O (R04001, EC 4.2.1.33). Catalysed by 3-isopropylmalate/(R)-2-methylmalate dehydratase large subunit: leuC-1, leuC-2; 3-isopropylmalate/(R)-2-methylmalate dehydratase small subunit: leuD-1, leuD-2.

Name of this pathway: Metabolic pathways - Ruegeria pomeroyi
KEGG pathway sil01100
